A KEGG organism pathway
Organism: Bradyrhizobium sp. C-145 (Prokaryotes > Bacteria > Alphaproteobacteria > Bradyrhizobium)
Genes are placed on KEGG's reference pathway by orthology. The organism may not use every step.

Reactions:
  L-Aspartate => 4-Phospho-L-aspartate. ATP + L-Aspartate <=> ADP + 4-Phospho-L-aspartate (R00480, EC 2.7.2.4). Catalysed by aspartate kinase: LRP30_43195.
  Sulfate => Adenylyl sulfate. ATP + Sulfate <=> Diphosphate + Adenylyl sulfate (R00529, EC 2.7.7.4). Catalysed by bifunctional enzyme CysN/CysC: cysN (LRP30_00280), cysC (LRP30_38940); sulfate adenylyltransferase subunit 2: cysD (LRP30_30355), cysD (LRP30_00285), LRP30_38935.
  Pyruvate + L-Aspartate 4-semialdehyde => (2S,4S)-4-Hydroxy-2,3,4,5-tetrahydrodipicolinate. L-Aspartate 4-semialdehyde + Pyruvate <=> (2S,4S)-4-Hydroxy-2,3,4,5-tetrahydrodipicolinate + H2O (R10147, EC 4.3.3.7). Catalysed by 4-hydroxy-tetrahydrodipicolinate synthase: dapA (LRP30_22920), LRP30_24060, LRP30_34215, LRP30_02580, LRP30_07905, LRP30_16785, dapA (LRP30_17380), LRP30_17405, LRP30_17430.
  (2S,4S)-4-Hydroxy-2,3,4,5-tetrahydrodipicolinate => 2,3,4,5-Tetrahydrodipicolinate. 2,3,4,5-Tetrahydrodipicolinate + NAD+ + H2O <=> (2S,4S)-4-Hydroxy-2,3,4,5-tetrahydrodipicolinate + NADH + H+ (R04198, EC 1.17.1.8). Catalysed by 4-hydroxy-tetrahydrodipicolinate reductase: dapB (LRP30_44635).
  (2S,4S)-4-Hydroxy-2,3,4,5-tetrahydrodipicolinate => 2,3,4,5-Tetrahydrodipicolinate. 2,3,4,5-Tetrahydrodipicolinate + NADP+ + H2O <=> (2S,4S)-4-Hydroxy-2,3,4,5-tetrahydrodipicolinate + NADPH + H+ (R04199, EC 1.17.1.8). Catalysed by 4-hydroxy-tetrahydrodipicolinate reductase: dapB.

Other genes on the map:
  LRP30_00685: aspartate-semialdehyde dehydrogenase [K00133; EC 1.2.1.11]
  LRP30_20735: aspartate-semialdehyde dehydrogenase [K00133; EC 1.2.1.11]

Name of this pathway: Monobactam biosynthesis - Bradyrhizobium sp. C-145
KEGG pathway braz00261
Class: Metabolism > Biosynthesis of other secondary metabolites
